model_merged_ori (HerbertYao/algal-pcFBA): Tyrosine metabolism
Organism: Chlamydomonas reinhardtii
7 reactions and 9 genes.

reaction | equation | compartment | EC | gene rule | PMID
L-tyrosine:2-oxoglutarate aminotransferase | 2-Oxoglutarate [cytosol] + L-Tyrosine [cytosol] + 4.2735 enzyme_TAT <-> 3-(4-Hydroxyphenyl)pyruvate [cytosol] + L-Glutamate [cytosol] + 4.2735 enzyme_TAT_rev | several | - | Cre02.g097900 or Cre09.g387726 or Cre02.g147302 | -
3-(4-Hydroxyphenyl)pyruvate keto-enol-isomerase | 3-(4-Hydroxyphenyl)pyruvate [cytosol] + 4.2735 enzyme_34HPPYRI <-> 2-Hydroxy-3-(4-hydroxyphenyl)propenoate [cytosol] + 4.2735 enzyme_34HPPYRI_rev | several | 5.3.2.1, 5.3.2.6 | Cre17.g700100 | -
p-hydroxyphenylpyruvate dioxygenase | 3-(4-Hydroxyphenyl)pyruvate [cytosol] + O2 [cytosol] + 4.2735 enzyme_HPPD -> CO2 [cytosol] + Homogentisate [cytosol] + 4.2735 enzyme_HPPD_rev | several | - | Cre09.g398993 or Cre09.g399030 | -
homogentisate 1,2-dioxygenase | Homogentisate [cytosol] + O2 [cytosol] + 4.2735 enzyme_HGDO -> 4-Maleylacetoacetate [cytosol] + H+ [cytosol] + 4.2735 enzyme_HGDO_rev | several | - | Cre02.g091200 | -
maleylacetoacetate isomerase | 4-Maleylacetoacetate [cytosol] + 4.2735 enzyme_MAAI -> 4-Fumarylacetoacetate [cytosol] + 4.2735 enzyme_MAAI_rev | several | - | Cre11.g467690 | -
fumarylacetoacetase | 4-Fumarylacetoacetate [cytosol] + H2O [cytosol] + 4.2735 enzyme_FAA -> Acetoacetate [cytosol] + Fumarate [cytosol] + H+ [cytosol] + 4.2735 enzyme_FAA_rev | several | - | Cre17.g732802 | -
maleylacetoacetate isomerase, nucleus | 4-Maleylacetoacetate [nucleus] + 4.2735 enzyme_MAAIn -> 4-Fumarylacetoacetate [nucleus] + 4.2735 enzyme_MAAIn_rev | several | 5.2.1.2 | Cre11.g467690 | -

Genes: Cre17.g700100, Cre02.g097900, Cre09.g387726, Cre02.g147302, Cre17.g732802, Cre02.g091200, Cre09.g398993, Cre09.g399030, Cre11.g467690